P1_D10 (Mvgnu/glyclact), a genome-scale metabolic model of an organism or community that the file does not name: subsystems with one or two reactions
The model file names no subsystems; reactions are grouped by the subsystem or pathway that their identifiers have in BiGG, VMH, KEGG or MetaCyc, so a group may be only a fragment of its pathway.

1. 1,3-propanediol dehydrogenase
   H+ + L-Lactaldehyde + NADPH ⇌ 1,3-Propanediol + NADP+  (cytosol)
Subsystem: Alternate Carbon

1. 3-oxoadipyl-CoA thiolase, EC 2.3.1.16, 2.3.1.174
   CoA + 3-Oxoadipyl-CoA → Acetyl-CoA + Succinyl-CoA  (cytosol)
   Genes: AAFPMBHG_01038 or AAFPMBHG_01933
2. 4 carboxymuconolactone decarboxylase, EC 4.1.1.44
   4-Carboxymuconolactone + H+ → 5-Oxo-4,5-dihydrofuran-2-acetate + CO2  (cytosol)
   Genes: AAFPMBHG_02209
Subsystem: Benzoate degradation

1. ABG4t2
   4-aminobenzoate-glutamate [extracellular space] + H+ [extracellular space] → 4-aminobenzoate-glutamate [cytosol] + H+ [cytosol]
   Genes: AAFPMBHG_01435
2. D sorbitol transport in via proton symport
   H+ [extracellular space] + D-Sorbitol [extracellular space] → H+ [cytosol] + D-Sorbitol [cytosol]
   Genes: AAFPMBHG_01567
Subsystem: Secondary transporters

1. Acetolactate synthase, EC 2.2.1.6
   H+ + Pyruvate + Thiamine diphosphate → CO2 + Hydroxy ethyl Thiamin diphosphate  (cytosol)
2. Malate dehydrogenase (menaquinone 7 as acceptor)
   L-Malate + Menaquinone 7 → Menaquinol 7 + Oxaloacetate  (cytosol)
Subsystem: Energy Production and Conversion

1. Acyl-CoA dehydrogenase (hexadecanoyl-CoA)
   NAD+ + Palmitoyl-CoA (n-C16:0CoA) ⇌ H+ + Trans-Hexadec-2-enoyl-CoA + NADH  (cytosol)
   Genes: AAFPMBHG_00305
Subsystem: Lipids

1. Acid phosphatase (FMN), EC 3.1.3.102, 3.1.3.2
   FMN C17H19N4O9P + H2O → Phosphate + Riboflavin C17H20N4O6  (cytosol)
   Genes: AAFPMBHG_02033 or AAFPMBHG_02495 or AAFPMBHG_03987 or AAFPMBHG_04748
Subsystem: Riboflavin metabolism

1. Adenosylcobinamide-phosphate synthase, EC 6.3.1.10
   Adenosyl-cobyric acid + 1-Aminopropan-2-ol + ATP → Adenosyl cobinamide + ADP + H+ + Phosphate  (cytosol)
   Genes: AAFPMBHG_03711 or AAFPMBHG_04594
2. Adenosylcobinamide-phosphate synthase, EC 6.3.1.10
   Adenosyl-cobyric acid + D-1-Aminopropan-2-ol O-phosphate + ATP → Adenosyl cobinamide phosphate + ADP + H+ + Phosphate  (cytosol)
   Genes: AAFPMBHG_03711
Subsystem: Vitamins and Cofactor Biosynthesis

1. MNXR85327, EC 3.5.1.90
   Adenosyl cobinamide + H2O ⇌ Adenosyl-cobyric acid + 1-Aminopropan-2-ol  (cytosol)
Subsystem: Vitamins & Cofactor Biosynthesis

1. Selenate adenylyltransferase, EC 2.7.7.4
   ATP + H+ + Selenate → Adenylylselenate + Diphosphate  (cytosol)
2. Adenylyl-selenate kinase, EC 2.7.1.25
   Adenylylselenate + ATP → 3'-Phosphoadenylylselenate + ADP + H+  (cytosol)
Subsystem: Selenoamino acid metabolism

1. 2 aminoethylphosphonate pyruvate transaminase, EC 2.6.1.37
   2-Aminoethylphosphonate + Pyruvate → Phosphonoacetaldehyde + L-Alanine + H+  (cytosol)
Subsystem: aminophosphonate metabolism

1. 4 amino 5 hydroxymethyl 2 methylpyrimidine synthetase
   5-amino-1-(5-phospho-D-ribosyl)imidazole + H2O → 4-Amino-5-hydroxymethyl-2-methylpyrimidine + Glycolaldehyde + 0.5 O2 + Phosphate  (cytosol)
   Genes: AAFPMBHG_03113
Subsystem: Coenzymes and prosthetic groups

1. Phosphoribosylaminoimidazole carboxylase, EC 4.1.1.21
   5-amino-1-(5-phospho-D-ribosyl)imidazole + CO2 ⇌ 5-amino-1-(5-phospho-D-ribosyl)imidazole-4-carboxylate + H+  (cytosol)
   Genes: AAFPMBHG_01729
Subsystem: IMP Biosynthesis

1. ALDR
   D Arabinose + H+ + NADPH → Arabl D c + NADP+  (cytosol)
2. AL4D
   Arabl D c + NAD+ → H+ + NADH + D-Xylulose  (cytosol)
   Genes: AAFPMBHG_01548
Subsystem: Arabinogalactan biosynthesis

1. ALAS
   Glycine + H+ + Succinyl-CoA ⇌ 5-Amino-4-oxopentanoate + CO2 + CoA  (cytosol)
2. DABAAT, EC 2.6.1.76
   L-2,4-Diaminobutanoate + 2-Oxoglutarate + H+ → L-Aspartate 4-semialdehyde + L-Glutamate  (cytosol)
   Genes: AAFPMBHG_04493
Subsystem: Glycine, serine and threonine metabolism

1. D-alanine transaminase, EC 2.6.1.21
   2-Oxoglutarate + D-Alanine ⇌ D-Glutamate + Pyruvate  (cytosol)
   Genes: AAFPMBHG_02144
Subsystem: Stickland Reaction

1. Amidase, EC 3.5.1.4
   Acetamide + H2O → Acetate + Ammonium  (cytosol)
   Genes: AAFPMBHG_00303
2. Choline dehydrogenase, EC 1.1.1.1
   Choline + NAD+ → Betaine aldehyde + H+ + NADH  (cytosol)
   Genes: AAFPMBHG_02446 or AAFPMBHG_04377
Subsystem: Other Amino Acid Metabolism

1. S-adenosylmethione:2-demthylmenaquinone methyltransferase (menaquinone 8)
   2-Demethylmenaquinone 8 + S-Adenosyl-L-methionine + H+ → S-Adenosyl-L-homocysteine + Menaquinol 8  (cytosol)
   Genes: AAFPMBHG_03179
Subsystem: Ubiquinone Biosynthesis

1. Adenosine 5'-phosphosulfate reductase;, EC 1.8.4.10
   Adenosine 5'-phosphosulfate + Reduced thioredoxin → AMP + 2 H+ + Sulfite + Oxidized thioredoxin  (cytosol)
   Genes: AAFPMBHG_01659
2. Thiosulfate Reductase, EC 2.8.1.3
   Oxidized glutathione + Hydrogen sulfide + Sulfite → 2 Reduced glutathione + Thiosulfate  (cytosol)
Subsystem: Sulfur metabolism

1. Beta-ureidopropionase, EC 3.5.1.6
   N-Carbamoyl-beta-alanine + H2O + 2 H+ → Beta-Alanine + CO2 + Ammonium  (cytosol)
   Genes: AAFPMBHG_00183
Subsystem: Pyrimidine metabolism

1. Benzyl alcohol dehydrogenase, EC 1.1.1.1, 1.1.1.21, 1.1.1.90
   Benzyl alcohol + NAD+ ⇌ Benzaldehyde + H+ + NADH  (cytosol)
2. P-cresol methylhydroxylase / 4-hydroxybenzyl alcohol dehydrogenase(membrane bound, enzyme)
   4-Hydroxy-benzyl alcohol [periplasm] + Menaquinone 8 [cytosol] → 4-Hydroxybenzaldehyde [periplasm] + Menaquinol 8 [cytosol]
Subsystem: Aromatic Compound degradation

1. Catalase, EC 1.11.1.21, 1.11.1.6
   2 Hydrogen peroxide → 2 H2O + O2  (cytosol)
   Genes: AAFPMBHG_03224 or AAFPMBHG_04468
2. Superoxide dismutase, EC 1.15.1.1
   2 H+ + 2 Superoxide anion → Hydrogen peroxide + O2  (cytosol)
   Genes: AAFPMBHG_03003 or AAFPMBHG_03981
Subsystem: ROS Detoxification

1. Cellulose synthase  UDP forming
   H2O [cytosol] + 4 UDPglucose [cytosol] → Cellulose (n=4 repeating units) [periplasm] + 4 H+ [cytosol] + 4 UDP [cytosol]
2. Endo 1 4 D glucanase cellolose
   Cellulose (n=4 repeating units) + H2O → 2 Cellobiose  (periplasm)
Subsystem: Cell Envelope Biosynthesis, Cellulose Metabolism

1. Cellobiose phosphorylase, EC 2.4.1.20
   Cellobiose + Phosphate ⇌ D-Glucose 1-phosphate + D-Glucose  (cytosol)
   Genes: AAFPMBHG_03755
Subsystem: Cellulose Metabolism

1. Choline dehydrogenase  FAD dependent, EC 1.1.99.1
   Choline + FAD → Betaine aldehyde + FADH2  (cytosol)
   Genes: AAFPMBHG_02755
Subsystem: Other function

1. CMCBTFL
   Carboxymycobactin T (R=8 carbon, final carbon is carboxyl group) [cytosol] + Iron (Fe3+) [extracellular space] → Iron(III) chelated carboxymycobactin T (R=8 carbon, final carbon is carboxyl group) [cytosol]
   Genes: AAFPMBHG_01657
2. CMCBTFU
   Iron(III) chelated carboxymycobactin T (R=8 carbon, final carbon is carboxyl group) → Carboxymycobactin T (R=8 carbon, final carbon is carboxyl group) + Iron (Fe3+) + H+  (cytosol)
   Genes: AAFPMBHG_01657
Subsystem: Redox Metabolism

1. Cyanide sulfurtransferase, EC 2.8.1.1
   Hydrogen cyanide + Thiosulfate → H+ + Sulfite + Thiocyanate  (cytosol)
   Genes: AAFPMBHG_02201 or AAFPMBHG_03369
Subsystem: Sulfite metabolism

1. Menaquinol oxidase  71 protons
   2 H+ [cytosol] + Menaquinol 7 [cytosol] + 0.5 O2 [cytosol] → H2O [cytosol] + 2 H+ [extracellular space] + Menaquinone 7 [cytosol]
   Genes: AAFPMBHG_01316
2. FMN reductase  NADPH dependent
   FMN C17H19N4O9P + H+ + NADPH → Flavin mononucleotide reduced C17H21N4O9P + NADP+  (cytosol)
   Genes: AAFPMBHG_02752
Subsystem: Membrane bioenergetics

1. DABA aminotransferase
   L-2,4-Diaminobutanoate + 2-Oxoglutarate + H+ ⇌ L-Aspartate 4-semialdehyde + L-Glutamate  (cytosol)
Subsystem: Alternate Carbon and Nitrogen source, Ectoine Metabolism

1. DACL
   4-aminobenzoate-glutamate + H2O + H+ ⇌ 4-Aminobenzoate + D-Glutamate  (cytosol)
   Genes: AAFPMBHG_02273
Subsystem: Folate biosynthesis

1. Dihydrofolate reductase (NAD+), EC 1.5.1.3
   7,8-Dihydrofolate + H+ + NADH → NAD+ + 5,6,7,8-Tetrahydrofolate  (cytosol)
Subsystem: One carbon pool by folate

1. Enolase-phosphatase E1, EC 3.1.3.77
   2,3-diketo-5-methylthio-1-phosphopentane + H2O → 1,2-Dihydroxy-5-(methylthio)pent-1-en-3-one + Phosphate  (cytosol)
Subsystem: Methionine Salvage

1. Fatty-acid--CoA ligase (octanoate), EC 6.2.1.3
   ATP + CoA + Octanoate (n-C8:0) → AMP + Octanoyl-CoA (n-C8:0CoA) + Diphosphate  (cytosol)
Subsystem: Fatty acid activation

1. Fatty acid biosynthesis (n-C14:1)
   Dodecanoyl-ACP (n-C12:0ACP) + 2 H+ + Malonyl-[acyl-carrier protein] + NADPH → Acyl carrier protein + CO2 + H2O + NADP+ + Cis-tetradec-7-enoyl-[acyl-carrier protein] (n-C14:1)  (cytosol)
   Genes: AAFPMBHG_02546
Subsystem: Fatty acid synthesis

1. Formate dehydrogenase, EC 1.2.1.2
   Formate + NAD+ → CO2 + NADH  (cytosol)
   Genes: AAFPMBHG_00625 or AAFPMBHG_01139 or AAFPMBHG_01980 or AAFPMBHG_04698
Subsystem: Methane metabolism

1. FMN dependent monooxygenase  taurine
   Flavin mononucleotide reduced C17H21N4O9P + O2 + Taurine → Aminoacetaldehyde C2H5NO + FMN C17H19N4O9P + H2O + H+ + Sulfite  (cytosol)
Subsystem: Phosphate and sulfur

1. D-glucarate transport via proton symport, reversible
   D-Glucarate [extracellular space] + H+ [extracellular space] → D-Glucarate [cytosol] + H+ [cytosol]
   Genes: AAFPMBHG_00871
Subsystem: Putative Transporters

1. Glyoxylate oxidase
   Glyoxylate + H2O + NAD+ → 2 H+ + NADH + Oxalate  (cytosol)
Subsystem: Glyoxylate and dicarboxylate metabolism

1. Hydrolysis of glycylycine for uptake
   Glycylglycine + H2O → 2 Glycine  (cytosol)
2. Hydrolysis of Leucylleucine in the small intestine for cellular uptake, EC 3.4.13
   H2O + Leucylleucine ⇌ 2 L-Leucine  (cytosol)
Subsystem: Alternate Carbon and Nitrogen source, Dipeptide Metabolism

1. Glutathione peridoxase, EC 1.11.1.9
   2 Reduced glutathione + Hydrogen peroxide → Oxidized glutathione + 2 H2O  (cytosol)
   Genes: AAFPMBHG_00258 or AAFPMBHG_01706
Subsystem: Glutathione metabolism

1. 3-hydroxyadipyl-CoA dehydrogenase
   (3S)-3-Hydroxyadipyl-CoA → Hydrogen + 3-Oxoadipyl-CoA  (cytosol)
Subsystem: Phenylacetyl-CoA pathway

1. Hydroxylamine reductase, EC 1.7.1.10, 1.7.99.1
   2 H+ + Hydroxylamine + NADH ⇌ H2O + NAD+ + Ammonium  (cytosol)
   Genes: AAFPMBHG_03390
Subsystem: Nitrite metabolism

1. Ketol-acid reductoisomerase
   (S)-2-Aceto-2-hydroxybutanoate → (R)-3-Hydroxy-3-methyl-2-oxopentanoate  (cytosol)
2. Ketol-acid reductoisomerase, (R)-2,3-Dihydroxy-3-methylpentanoate forming
   (R)-3-Hydroxy-3-methyl-2-oxopentanoate + H+ + NADPH → (R)-2,3-Dihydroxy-3-methylpentanoate + NADP+  (cytosol)
Subsystem: Amino acid metabolism: Valine, Leucine and Isoleucine biosynthesis

1. B-ketoacyl synthetase (palmitate, n-C16:0), EC 2.3.1.41, 2.3.1.85
   Acetyl-CoA + 20 H+ + 7 Malonyl CoA + 14 NADPH → 7 CO2 + 8 CoA + 6 H2O + Hexadecanoate (n-C16:0) + 14 NADP+  (cytosol)
   Genes: AAFPMBHG_02546
Subsystem: Fatty acid elongation

1. R00457
   2-Oxoglutarate + L-Lysine ⇌ L 2 Aminoadipate 6 semialdehyde + L-Glutamate  (cytosol)
Subsystem: L-alpha-aminoadipic acid (L-AAA) biosynthesis

1. METRR
   L-Methionine ⇌ D-Methionine  (cytosol)
Subsystem: Cysteine and methionine metabolism

1. Nitrite transport, extracellular
   Nitrite [cytosol] ⇌ Nitrite [extracellular space]
   Genes: AAFPMBHG_01485 or AAFPMBHG_03278
Subsystem: Channel-type facilitator

1. Nitrate transport, extracellular
   Nitrate [extracellular space] ⇌ Nitrate [cytosol]
   Genes: AAFPMBHG_03278
Subsystem: NO3 transport

1. Nucleoside-triphosphatase (ATP), EC 3.6.1.15, 3.6.1.3, 3.6.1.5, 3.6.1.8, 3.6.3.1, 3.6.3.10, 3.6.3.11, 3.6.3.12, 3.6.3.14, 3.6.3.15, 3.6.3.16, 3.6.3.17, 3.6.3.18, 3.6.3.19, 3.6.3.2, 3.6.3.20, 3.6.3.21, 3.6.3.22, 3.6.3.23, 3.6.3.24, 3.6.3.25, 3.6.3.26, 3.6.3.27, 3.6.3.28, 3.6.3.29, 3.6.3.3, 3.6.3.30, 3.6.3.31, 3.6.3.32, 3.6.3.33, 3.6.3.34, 3.6.3.35, 3.6.3.36, 3.6.3.37, 3.6.3.38, 3.6.3.39, 3.6.3.4, 3.6.3.40, 3.6.3.41, 3.6.3.42, 3.6.3.43, 3.6.3.44, 3.6.3.46, 3.6.3.47, 3.6.3.48, 3.6.3.49, 3.6.3.5, 3.6.3.50, 3.6.3.51, 3.6.3.52, 3.6.3.53, 3.6.3.54, 3.6.3.6, 3.6.3.7, 3.6.3.8, 3.6.3.9, 3.6.4.1, 3.6.4.10, 3.6.4.11, 3.6.4.12, 3.6.4.13, 3.6.4.2, 3.6.4.3, 3.6.4.4, 3.6.4.5, 3.6.4.6, 3.6.4.7, 3.6.4.8, 3.6.4.9
   ATP + H2O → ADP + H+ + Phosphate  (cytosol)
   Genes: AAFPMBHG_01631 or AAFPMBHG_03762
2. ATP maintenance requirement, EC 3.6.1.15, 3.6.1.3, 3.6.1.5
   ATP + H2O → ADP + H+ + Phosphate  (cytosol)
Subsystem: Biomass and maintenance functions

1. 2-oxoisovalerate dehydrogenase (acylating; 4-methyl-2-oxopentaoate), EC 1.2.1.25
   4-Methyl-2-oxopentanoate + CoA + NAD+ ⇌ CO2 + Isovaleryl-CoA + NADH  (cytosol)
Subsystem: Valine, leucine and isoleucine degradation

1. Pyruvate dehydrogenase (dihydrolipoamide dehydrogenase) reversible, EC 1.8.1.4
   Dihydrolipoamide + NAD+ → H+ + Lipoamide + NADH  (cytosol)
   Genes: AAFPMBHG_01252
Subsystem: TCA cycle

1. Phenethylamine oxidase, EC 1.4.3.21, 1.4.3.22, 1.4.3.4, 1.4.3.6
   H2O + O2 + Phenethylamine → Hydrogen peroxide + Ammonium + Phenylacetaldehyde  (cytosol)
Subsystem: Phenylalanine metabolism

1. L Phenylalanine tetrahydrobiopterinoxygen oxidoreductase  Tetrahydromonapterin
   O2 + L-Phenylalanine + Tetrahydromonapterin → Dihydromonapterin + H2O + L-Tyrosine  (cytosol)
Subsystem: Aromatic Compounds Degradation, Homogentisate pathway

1. Pseudouridylate synthase
   Alpha-D-Ribose 5-phosphate + Uracil → H2O + Pseudouridine 5 phosphate  (cytosol)
   Genes: AAFPMBHG_03487
Subsystem: Translation

1. Raffinose galactohydrolase, EC 3.2.1.22
   H2O + Raffinose → D-Galactose + Sucrose  (cytosol)
   Genes: AAFPMBHG_03955
Subsystem: Galactose metabolism

1. Raffinose hydrolyzing enzyme, EC 3.2.1.26
   H2O + Raffinose → D-Fructose + Melibiose  (cytosol)
   Genes: AAFPMBHG_03825
Subsystem: Raffinose Metabolism

1. Superoxide dismutase, EC 1.15.1.1
   2 H+ + 2 Superoxide anion → Hydrogen peroxide + O2  (periplasm)
   Genes: AAFPMBHG_03228
Subsystem: superoxide radicals degradation

1. Thiaminase, EC 3.5.99.2
   H2O + Thiamin → 4-Amino-5-hydroxymethyl-2-methylpyrimidine + 4-Methyl-5-(2-hydroxyethyl)-thiazole + H+  (cytosol)
Subsystem: Thiamine metabolism

1. Tryptophan transaminase, EC 2.6.1.27
   2-Oxoglutarate + L-Tryptophan ⇌ L-Glutamate + Indolepyruvate  (cytosol)
   Genes: AAFPMBHG_00452
Subsystem: Tryptophan metabolism

1. UDP-N-acetyl-D-glucosamine 2-epimerase (Hydrolysis), EC 3.2.1.183, 5.1.3.14, 5.1.3.7
   H2O + UDP-N-acetyl-D-glucosamine ⇌ N-Acetyl-D-mannosamine + H+ + UDP  (cytosol)
   Genes: AAFPMBHG_02511
Subsystem: Aminosugar metabolism

1. Urease, EC 3.5.1.5
   H2O + 2 H+ + Urea → CO2 + 2 Ammonium  (cytosol)
   Genes: (AAFPMBHG_00667 and AAFPMBHG_02822 and AAFPMBHG_04955) or (AAFPMBHG_00664 and AAFPMBHG_00665 and AAFPMBHG_00666 and AAFPMBHG_02823)
Subsystem: UREA CYCLE

1. Uricase, EC 1.7.3.3
   2 H2O + O2 + Urate → Allantoin + CO2 + Hydrogen peroxide  (cytosol)
Subsystem: Nucleotides and nucleic acids

1. UDP-N-acetylglucosamine 1-carboxyvinyltransferase
   Phosphoenolpyruvate + UDP-N-acetyl-D-glucosamine → Phosphate + UDP-N-acetyl-3-O-(1-carboxyvinyl)-D-glucosamine  (cytosol)
Subsystem: Cell Wall/Membrane/Envelope Metabolism